# Triacylglycerol Metabolism TG(10:0/15:0/25:0) (SMP0006912, PW007770)

Organism: Saccharomyces cerevisiae
Category: Metabolite Pathway / Metabolic

## Reactions and transport
1. long-chain fatty acyl-CoA + Glycerol 3-phosphate => Coenzyme A + LPA(10:0/0:0); enzyme: Glycerol-3-phosphate O-acyltransferase (GPT2, SCT1); EC 2.3.1.15,2.3.1.42
2. LPA(10:0/0:0) + long-chain fatty acyl-CoA => Coenzyme A + PA(10:0/15:0); enzyme: oleoyl-CoA: lysophosphatidate acyltransferase (LOA1, ALE1, TGL4, SLC1, TGL5); EC 2.3.1.23,2.3.1.51
3. PA(10:0/15:0) + Water => DG(10:0/25:0/0:0) + Phosphate; enzyme: Phosphatidic acid phosphohydrolase 1 (PAH1); EC 3.1.3.4
4. DG(10:0/25:0/0:0) + long-chain fatty acyl-CoA => Coenzyme A + TG(10:0/15:0/25:0); enzyme: Diacylglycerol O-acyltransferase 1 (DGA1); EC 2.3.1.20,2.3.1.22
5. Water + TG(10:0/15:0/25:0) => DG(10:0/25:0/0:0) + Hydrogen Ion + Fatty Acid; enzyme: triacylglycerol lipase complex (TGL3, TGL4, TGL5, TGL1, TGL2); EC 3.1.1.13
6. DG(10:0/25:0/0:0) + Water => Palmitic acid + MG(15:0/0:0/0:0) + Hydrogen Ion; enzyme: Lipase 3 (TGL3); EC 3.1.1.3
7. DG(10:0/25:0/0:0) + MG(15:0/0:0/0:0) => TG(10:0/15:0/25:0)
8. Water + MG(15:0/0:0/0:0) => Glycerol + Palmitic acid + Hydrogen Ion; enzyme: Monoglyceride lipase (YJU3); EC 3.1.1.23
9. DG(10:0/25:0/0:0) + Cytidine triphosphate => PA(10:0/15:0) + CDP + Hydrogen Ion; enzyme: CTP-dependent diacylglycerol kinase 1 (DGK1); EC 2.7.1.174
10. long-chain fatty acyl-CoA + Glycerol 3-phosphate => Coenzyme A + LPA(10:0/0:0); enzyme: glycerol-3-phosphate O-acyltransferase / dihydroxyacetone phosphate acyltransferase (GPT2); EC 2.3.1.15,2.3.1.42

## Proteins
Lipase 3 (TGL3, P40308); Lipase 2 (TGL2, P54857); Lipase 5 (TGL5, Q12043); Lipase 4 (TGL4, P36165); Diacylglycerol O-acyltransferase 1 (DGA1, Q08650); Sterol esterase TGL1 (TGL1, P34163); Monoglyceride lipase (YJU3, P28321); Glycerol-3-phosphate O-acyltransferase 2 (GPT2, P36148); Glycerol-3-phosphate O-acyltransferase 1 (SCT1, P32784); acyl-CoA:lyso-phospholipid acyltransferase (ALE1, Q08548); Probable 1-acyl-sn-glycerol-3-phosphate acyltransferase (SLC1, P33333); Lysophosphatidic acid:oleoyl-CoA acyltransferase 1 (LOA1, Q06508); glycerol-3-phosphate O-acyltransferase / dihydroxyacetone phosphate acyltransferase (GPT2, P36148); CTP-dependent diacylglycerol kinase 1 (DGK1, Q12382); Phosphatidic acid phosphohydrolase 1 (PAH1, P32567)

## Metabolites
CDP; Coenzyme A; Cytidine triphosphate; DG(10:0/25:0/0:0); Fatty Acid; Glycerol; Glycerol 3-phosphate; Hydrogen Ion; LPA(10:0/0:0); MG(15:0/0:0/0:0); PA(10:0/15:0); Palmitic acid; Phosphate; TG(10:0/15:0/25:0); Water; long-chain fatty acyl-CoA

## Summary
A triglyceride (TG, triacylglycerol, TAG, or triacylglyceride) is an ester derived from glycerol and three fatty acids. The biosynthesis of triacylglycerol is localized to the endoplasmic reticulum membrane and starts with glycerol 3-phosphate reacting with acyl-CoA through a glycerol-3-phosphate O-acyltransferase resulting in the release of lysophosphatidic acid (LPA). This, in turn, reacts with an acyl-CoA through a lipase complex resulting in the release of CoA and phosphatidic acid. Phosphatidic acid reacts with water through a phosphatidic acid phosphohydrolase 1 resulting in the release of a phosphate and a diacylglycerol. This reaction can be reversed through a CTP-dependent diacylglycerol kinase. The diacylglycerol reacts in the endoplasmic reticulum with an acyl-CoA through a diacylglycerol O-acyltransferase resulting in the release of coenzyme A and a triacylglycerol. Triacylglycerol metabolism begins with a reaction with water through lipase resulting in the release of a fatty acid, hydrogen ion, and a diacylglycerol. Diacylglycerol then reacts with a lipase 3 resulting in the release of a fatty acid and a monoacylglycerol. Monoacylglycerol reacts with monoglyceride lipase resulting in the release of a fatty acid in glycerol.

## References
PMID 10515935, PMID 16916618, PMID 16267052, PMID 22345606, PMID 11544256, PMID 8196765, PMID 24374639, PMID 7608137, PMID 1332308, PMID 9169874, PMID 8972579, PMID 8203164, PMID 8408076, PMID 9169867